Reactions with no subsystem in an organism or community that the file does not name
Subsystem of nanno_CCMP537_ori (svooss/iSO1949_N_oceanica-GEM), a genome-scale metabolic model of an organism or community that the file does not name. It holds 95 reactions and 84 genes.

- ADP [H] + 4 H+ [U] + Phosphate [H] -> ATP [H] + 3 H+ [H] + H2O [U]. ATP synthase (EC 3.6.3.14), encoded by 537_atpI_cp and 537_atpH_cp and 537_atpG_cp and 537_atpF_cp and 537_atpE_cp and 537_atpB_cp and 537_atpA_cp.
- FAD + Succinate -> FADH2 + Fumarate in the H. succinate dehydrogenase (chloroplast) (EC 1.3.5.1), no gene assigned.
- S-Adenosyl-L-homocysteine + H+ + 2-Octaprenyl-3-methyl-6-methoxy-1,4-benzoquinone -> S-Adenosyl-L-methionine + 2-Octaprenyl-6-methoxy-1,4-benzoquinone in the cytoplasm. URFGTT (EC 2.1.1.163, 2.1.1.201), encoded by evm.model.NODE_1262_length_5635_cov_40.429459.1.
- S-Adenosyl-L-methionine [cytoplasm] <-> amet [endoplasmic_reticulum]. AMETtr, no gene assigned.
- Ammonium + L-Proline -> L-Ornithine in the cytoplasm. Ornithine cyclodeaminase (EC 4.3.1.12), no gene assigned. Closed in the default model.
- O2 + Reduced FMN + Ethylnitronate <-> Acetaldehyde + FMN + H+ + H2O + Nitrite in the cytoplasm. ethylnitronate:oxygen 2-oxidoreductase (nitrite-forming), encoded by NSV4U005531.m.23126.
- Formate + NAD+ <-> CO2 + NADH in the cytoplasm. Formate:NAD+ oxidoreductase, no gene assigned.
- H+ + NADH + Ubiquinone <-> NAD+ + Ubiquinol-8 in the cytoplasm. NADH:acceptor oxidoreductase, encoded by NSV4U003927.m.20753 or NSV4U011714.m.30514.
- ATP + H2O <-> ADP + H+ + Phosphate in the mitochondrion. myosin ATPase, encoded by NSV4U020507.m.37323.
- AMP + UTP <-> ADP + UDP in the cytoplasm. Uridine triphosphate:AMP phosphotransferase, encoded by NSV4U006283.m.24107.
- Cytidine + H+ + H2O <-> Ammonium + Uridine in the cytoplasm. Cytidine aminohydrolase, no gene assigned.
- Ferricytochrome b5 + NADH <-> Ferrocytochrome b5 + H+ + NAD+ in the cytoplasm. NADH-cytochrome b5 reductase, encoded by NSV4U004567.m.21655.
- alpha-D-Galactose 1-phosphate + UDP-glucose <-> D-Glucose 1-phosphate + UDP-galactose in the cytoplasm. UDP-glucose:alpha-D-galactose-1-phosphate uridylyltransferase, no gene assigned.
- 2 H+ + UDP-glucose <-> H2O + UDP-4-dehydro-6-deoxy-D-glucose in the cytoplasm. UDP-glucose 46-dehydratase, encoded by NSV4U002001.m.17653.
- GDP-D-mannose + 2 H+ <-> GDP-L-galactose in the cytoplasm. GDP-mannose 35-epimerase, encoded by NSV4U003839.m.20607.
- NAD+ + L-Proline <-> 1-Pyrroline-5-carboxylate + 2 H+ + NADH in the mitochondrion. proline dehydrogenase, encoded by evm.model.NODE_3058_length_13163_cov_47.943249.3.
- 1-Pyrroline-5-carboxylate + 2 H2O + NAD+ <-> L-Glutamate + H+ + NADH in the mitochondrion. Delta1-pyrroline-5-carboxylate dehydrogenase, encoded by NSV4U002473.m.18411 or NSV4U002473.m.18414.
- L-Carnosine + H2O <-> beta-Alanine + L-Histidine in the H. Ammonia, encoded by NSV4U004328.m.21324 or NSV4U004328.m.21325.
- Biliverdin + Reduced ferredoxin + 2 H+ <-> Oxidized ferredoxin + 1516-Dihydrobiliverdin in the H. 1516-dihydrobiliverdin:ferredoxin oxidoreductase, encoded by evm.model.NODE_2177_length_31239_cov_32.154549.8.
- Reduced ferredoxin + 1516-Dihydrobiliverdin <-> Oxidized ferredoxin + (3Z)-Phycoerythrobilin in the H. phycoerythrobilin:ferredoxin oxidoreductase, encoded by evm.model.NODE_13541_length_57368_cov_30.726921.7.
- L-Serine <-> Ammonium + Pyruvate in the cytoplasm. L-serine ammonia-lyase, encoded by NSV4U008260.m.26705 or NSV4U015600.m.33898.
- Ammonium [cytoplasm] <-> Ammonium [H]. Ammonia transporter, no gene assigned.
- (S)-Methylmalonyl-CoA <-> (R)-Methylmalonyl-CoA in the cytoplasm. Methylmalonyl-CoA epimerase (EC 5.1.99.1), no gene assigned.
- glc-A [extracellular] -> alpha-D-glucose [cytoplasm]. glct, no gene assigned.
- octadecenoate (18:1(11Z)) [cytoplasm] <-> octadecenoate (18:1(11Z)) [H]. OCDCEAth, no gene assigned.
- H2O [cytoplasm] <-> h2o [endoplasmic_reticulum]. H2Otr, no gene assigned.
- CO2 [cytoplasm] <-> co2 [endoplasmic_reticulum]. CO2tr, no gene assigned.
- O2 [cytoplasm] <-> o2 [endoplasmic_reticulum]. O2tr, no gene assigned.
- H2 [cytoplasm] <-> h2 [endoplasmic_reticulum]. H2tr, no gene assigned.
- 2 fdxrd <-> h2 + 2 h + 2 fdxox in the endoplasmic_reticulum. HYDAr, no gene assigned.
- NADH [cytoplasm] <-> nadh [endoplasmic_reticulum]. NADHtr, no gene assigned.
- NADPH [cytoplasm] <-> nadph [endoplasmic_reticulum]. NADPHtr, no gene assigned.
- NADP+ [cytoplasm] <-> nadp [endoplasmic_reticulum]. NADPtr, no gene assigned.
- NAD+ [cytoplasm] <-> nad [endoplasmic_reticulum]. NADtr, no gene assigned.
- H+ [cytoplasm] <-> h [endoplasmic_reticulum]. H transporter, endoplasmic reticulum, no gene assigned.
- CoA [cytoplasm] <-> coa [endoplasmic_reticulum]. COA transporter, endoplasmic reticulum, no gene assigned.
- Glycerol 3-phosphate [cytoplasm] <-> glyc3p [endoplasmic_reticulum]. G3Ptr, no gene assigned.
- Phosphate [cytoplasm] <-> pi [endoplasmic_reticulum]. Pitr, no gene assigned.
- ATP [cytoplasm] <-> atp [endoplasmic_reticulum]. ATPtr, no gene assigned.
- AMP [cytoplasm] <-> amp [endoplasmic_reticulum]. AMP transporter, endoplasmic reticulum, no gene assigned.
- Diphosphate [cytoplasm] <-> ppi [endoplasmic_reticulum]. PPitr, no gene assigned.
- CDPethanolamine [cytoplasm] <-> cdpea [endoplasmic_reticulum]. CDPEAtr, no gene assigned.
- CMP [cytoplasm] <-> cmp [endoplasmic_reticulum]. CMPtr, no gene assigned.
- CTP [cytoplasm] <-> ctp [endoplasmic_reticulum]. CTPtr, no gene assigned.
- CDPcholine [cytoplasm] <-> cdp-choline [H]. CDPCHOLth, no gene assigned.
- CDPcholine [cytoplasm] <-> cdpchol [endoplasmic_reticulum]. CDPCHOLtr, no gene assigned.
- S-Adenosyl-L-homocysteine [cytoplasm] <-> ahcys [endoplasmic_reticulum]. S-Adenosyl-L-homocysteine intracellular diffusion, no gene assigned.
- 5-Methylthioadenosine [cytoplasm] <-> 5mta [endoplasmic_reticulum]. 5MTAtr, no gene assigned.
- myo-Inositol [cytoplasm] <-> inost [endoplasmic_reticulum]. INOSTtr, no gene assigned.
- ocdce9coa + h2o -> coa + h + ocdce9a in the endoplasmic_reticulum. FACOAE1819Zr, encoded by NSV4U003258.m.19722.
- 3-Phospho-D-glycerate <-> D-Glycerate 2-phosphate in the H. PGMh, no gene assigned.
- D-Glycerate 2-phosphate <-> H2O + Phosphoenolpyruvate in the H. ENOh, no gene assigned.
- ADP + H+ + Phosphoenolpyruvate -> ATP + Pyruvate in the H. PYKh, no gene assigned.
- H+ + NADPH + trans-Dec-2-enoyl-[acyl-carrier protein] -> Decanoyl-ACP (n-C10:0ACP) + NADP+ in the H. Enoyl-[acyl-carrier-protein] reductase (NADPH) (n-C10:0) (EC 2.3.1.86), no gene assigned.
- H+ + NADPH + trans-Dodec-2-enoyl-[acyl-carrier protein] -> Dodecanoyl-ACP (n-C12:0ACP) + NADP+ in the H. Enoyl-[acyl-carrier-protein] reductase (NADPH) (n-C12:0) (EC 2.3.1.86), no gene assigned.
- H+ + NADPH + trans-Tetradec-2-enoyl-[acyl-carrier protein] -> Myristoyl-ACP (n-C14:0ACP) + NADP+ in the H. Enoyl-[acyl-carrier-protein] reductase (NADPH) (n-C14:0) (EC 2.3.1.86), no gene assigned.
- H+ + NADPH + trans-Hexadec-2-enoyl-[acyl-carrier protein] -> NADP+ + Palmitoyl-ACP (n-C16:0ACP) in the H. Enoyl-[acyl-carrier-protein] reductase (NADPH) (n-C16:0) (EC 1.3.1.10), no gene assigned.
- H+ + NADPH + trans-octadec-2-enoyl-[acyl-carrier protein] -> NADP+ + Octadecanoyl-ACP (n-C18:0ACP) in the H. Enoyl-[acyl-carrier-protein] reductase (NADPH) (n-C18:0) (EC 1.3.1.10), no gene assigned.
- H+ + NADPH + trans-3-cis-11-vacceoyl-[acyl-carrier protein] -> NADP+ + cis-octadec-11-enoyl-[acyl-carrier protein] ((11Z)-n-C18:1) in the H. Enoyl-[acyl-carrier-protein] reductase (NADPH) (n-C18:1) (EC 1.3.1.10), no gene assigned.
- But-2-enoyl-[acyl-carrier protein] + H+ + NADPH -> Butyryl-ACP (n-C4:0ACP) + NADP+ in the H. Enoyl-[acyl-carrier-protein] reductase (NADPH) (n-C4:0) (EC 2.3.1.86), no gene assigned.
- H+ + NADPH + trans-Hex-2-enoyl-[acyl-carrier protein] -> Hexanoyl-ACP (n-C6:0ACP) + NADP+ in the H. Enoyl-[acyl-carrier-protein] reductase (NADPH) (n-C6:0) (EC 2.3.1.86), no gene assigned.
- H+ + NADPH + trans-Oct-2-enoyl-[acyl-carrier protein] -> NADP+ + Octanoyl-ACP (n-C8:0ACP) in the H. Enoyl-[acyl-carrier-protein] reductase (NADPH) (n-C8:0) (EC 2.3.1.86), no gene assigned.
- H2O + pa1601819Z -> Phosphate + 12dgr1601819Z in the H. phosphatidate phosphatase (16:0/18:1), encoded by evm.model.NODE_638_length_19197_cov_28.823669.3.
- H2O + pa1819Z18111Z -> Phosphate + 12dgr1819Z18111Z in the H. phosphatidate phosphatase (18:1/18:1), encoded by evm.model.NODE_638_length_19197_cov_28.823669.3.
- H2O + pa1819Z1819Z -> Phosphate + 12dgr1819Z1819Z in the H. phosphatidate phosphatase (18:1/18:1), encoded by evm.model.NODE_638_length_19197_cov_28.823669.3.
- H2O + pa1801819Z -> Phosphate + 12dgr1801819Z in the H. phosphatidate phosphatase (18:0/18:1), encoded by evm.model.NODE_638_length_19197_cov_28.823669.3.
- 0.00259627 tag140161161 [endoplasmic_reticulum] + 0.0178071 tag140160161 [endoplasmic_reticulum] + 0.00473411 tag140160160 [endoplasmic_reticulum] + 0.000982075 tag161161161 [endoplasmic_reticulum] + 0.000560853 tag140161182 [endoplasmic_reticulum] + 0.000890241 tag160162161 [endoplasmic_reticulum] + 0.0650012 tag161160161 [endoplasmic_reticulum] + 0.184681 tag160161160 [endoplasmic_reticulum] + 0.00303325 tag140160205 [endoplasmic_reticulum] + 0.0141948 tag161160182 [endoplasmic_reticulum] + 0.0892884 tag16016118111Z [endoplasmic_reticulum] + 0.0892884 tag1601611819Z [endoplasmic_reticulum] + 0.00430287 tag160160182 [endoplasmic_reticulum] + 0.085856 tag16016018111Z [endoplasmic_reticulum] + 0.085856 tag1601601819Z [endoplasmic_reticulum] + 0.0103329 tag160161205 [endoplasmic_reticulum] + 0.00681015 tag160161204 [endoplasmic_reticulum] + 0.00309743 tag160160205 [endoplasmic_reticulum] -> 0.00259627 tag140161161 [lysosome] + 0.0178071 tag140160161 [lysosome] + 0.00473411 tag140160160 [lysosome] + 0.000982075 tag161161161 [lysosome] + 0.000560853 tag140161182 [lysosome] + 0.000890241 tag160162161 [lysosome] + 0.0650012 tag161160161 [lysosome] + 0.184681 tag160161160 [lysosome] + 0.00303325 tag140160205 [lysosome] + 0.0141948 tag161160182 [lysosome] + 0.0892884 tag16016118111Z [lysosome] + 0.0892884 tag1601611819Z [lysosome] + 0.00430287 tag160160182 [lysosome] + 0.085856 tag16016018111Z [lysosome] + 0.085856 tag1601601819Z [lysosome] + 0.0103329 tag160161205 [lysosome] + 0.00681015 tag160161204 [lysosome] + 0.00309743 tag160160205 [lysosome]. Transport_lipid_bodies, no gene assigned. Closed in the default model.
- H2O + hexadecanoyl-CoA -> CoA + H+ + Hexadecanoate (n-C16:0) in the H. palmitoyl-CoA hydrolase (EC 3.1.2.2, 3.1.2.22), encoded by NSV4U003258.m.19722.
- H2O + Stearoyl-CoA -> CoA + H+ + octadecanoate (n-C18:0) in the H. stearoyl-CoA hydrolase (EC 3.1.2.2), encoded by NSV4U003258.m.19722.
- H2O + (9Z)-octadecenoyl-coa -> CoA + H+ + octadecenoate (18:1(9Z)) in the H. octadecenoyl(9Z)-CoA hydrolase, encoded by NSV4U003258.m.19722.
- Allophanate + 3 H+ + H2O -> 2 CO2 + 2 Ammonium in the cytoplasm. Allophanate hydrolase (EC 3.5.1.54), encoded by NSV4U000149.m.14119 or NSV4U009645.m.28432.
- ATP [cytoplasm] + H2O [cytoplasm] + Palmitoyl-CoA (n-C16:0CoA) [cytoplasm] -> ADP [cytoplasm] + H+ [cytoplasm] + Phosphate [cytoplasm] + Palmitoyl-CoA (n-C16:0CoA) [peroxisome]. Fatty acyl CoA peroxisomal transport via ABC system, no gene assigned.
- Isocitrate + NADP+ -> 2-Oxoglutarate + CO2 + NADPH in the mitochondrion. Isocitrate dehydrogenase, encoded by evm.model.NODE_16872_length_109993_cov_22.762920.20.
- ATP + Citrate + CoA -> Acetyl-CoA + ADP + Oxaloacetate + Phosphate in the cytoplasm. ATP citrate synthase, encoded by evm.model.NODE_1527_length_55426_cov_42.810394.2.
- Acetyl-CoA + H2O <-> Acetate + CoA + H+ in the cytoplasm. acetyl-CoA hydrolase, no gene assigned.
- 0.037062 Acetate [cytoplasm] + 0.00050418 alpha-Carotene [H] + 0.27375 L-Alanine [cytoplasm] + 0.00010084 Antheraxanthin [U] + 0.52414 L-Arabinose [cytoplasm] + 0.1502 L-Arginine [cytoplasm] + 0.067831 L-Asparagine [cytoplasm] + 0.067831 L-Aspartate [cytoplasm] + 29.9486 ATP [cytoplasm] + 0.025263 Butyrate (n-C4:0) [cytoplasm] + 0.0014117 beta-Carotene [U] + 0.010084 Chlorophyll a [U] + 0.10421 CTP [cytoplasm] + 0.0024225 L-Cysteine [cytoplasm] + 0.0021797 dATP [cytoplasm] + 0.003875 dCTP [cytoplasm] + 0.003875 dGTP [cytoplasm] + 0.0021797 dTTP [cytoplasm] + 0.697 D-Galactose [cytoplasm] + 0.081155 L-Glutamine [cytoplasm] + 0.081155 L-Glutamate [cytoplasm] + 0.10296 Glycine [cytoplasm] + 0.012084 Glycerol [cytoplasm] + 0.10421 GTP [cytoplasm] + 29.89 H2O [cytoplasm] + 0.0012113 L-Histidine [cytoplasm] + 0.032704 L-Isoleucine [cytoplasm] + 0.082366 L-Leucine [cytoplasm] + 0.00065544 Loroxanthin [U] + 0.0012605 Lutein [U] + 0.018169 L-Lysine [cytoplasm] + 0.32836 D-Mannose [cytoplasm] + 0.0024225 L-Methionine [cytoplasm] + 0.0005546 Neoxanthin [U] + 0.033916 L-Phenylalanine [cytoplasm] + 0.030046 Propionate (n-C3:0) [cytoplasm] + 0.047239 L-Proline [cytoplasm] + 0.020592 L-Serine [cytoplasm] + 0.082366 L-Threonine [cytoplasm] + 0.0012113 L-Tryptophan [cytoplasm] + 0.0012113 L-Tyrosine [cytoplasm] + 0.058616 UTP [cytoplasm] + 0.059352 L-Valine [cytoplasm] + 0.00035293 Violaxanthin [U] + 0.00030251 Zeaxanthin [U] + 0.0011 1,4-beta-glucan [cytoplasm] + 0.0087003 1-Phosphatidyl-D-myo-inositol (1-hexadecanoyl,2-hexadecenoyl, 16:0/16:1) [endoplasmic_reticulum] + 0.0087003 1-Phosphatidyl-D-myo-inositol (1-hexadecenoyl,2-hexadecenoyl, 16:1/16:1) [endoplasmic_reticulum] + 0.00042581 dgts161161 [endoplasmic_reticulum] + 0.0014559 dgts161205 [endoplasmic_reticulum] + 0.00055507 dgts204205 [endoplasmic_reticulum] + 0.0032662 dgts205205 [endoplasmic_reticulum] + 0.00055574 phosphatidylethanolamine (20:5/16:1) [endoplasmic_reticulum] + 0.00020766 phosphatidylethanolamine (18:0/18:1(11Z)) [endoplasmic_reticulum] + 0.00020766 phosphatidylethanolamine (18:0/18:1(9Z)) [endoplasmic_reticulum] + 0.00023789 phosphatidylethanolamine (20:4/18:3) [endoplasmic_reticulum] + 0.00023789 phosphatidylethanolamine (20:5/18:2) [endoplasmic_reticulum] + 0.00023564 phosphatidylethanolamine (20:5/18:1(11Z)) [endoplasmic_reticulum] + 0.00023564 phosphatidylethanolamine (20:5/18:1(9Z)) [endoplasmic_reticulum] + 0.00043242 phosphatidylethanolamine (20:5/18:0) [endoplasmic_reticulum] + 0.00050589 phosphatidylethanolamine (20:5/20:5) [endoplasmic_reticulum] + 0.00069281 phosphatidylethanolamine (20:5/20:4) [endoplasmic_reticulum] + 0.00074423 phosphatidylethanolamine (20:4/20:4) [endoplasmic_reticulum] + 0.0016 1-Phosphatidyl-choline (1-hexadecenoyl,2-hexadecadienoyl, 16:1/16:2) [endoplasmic_reticulum] + 0.0056053 1-Phosphatidyl-choline (1-hexadecenoyl,2-hexadecenoyl, 16:1/16:1) [endoplasmic_reticulum] + 0.001859 1-Phosphatidyl-choline (1-hexadecenoyl,2-hexadecanoyl, 16:1/16:0) [endoplasmic_reticulum] + 0.0029256 1-Phosphatidyl-choline (1-hexadecadienoyl,2-(11Z)-octadecenoyl, 16:1/18:1(11Z)) [endoplasmic_reticulum] + 0.0029256 1-Phosphatidyl-choline (1-hexadecadienoyl,2-(9Z)-octadecenoyl, 16:1/18:1(9Z)) [endoplasmic_reticulum] + 0.0016772 1-Phosphatidyl-choline (1-hexadecenoyl,2-(11Z)-octadecenoyl, 16:1/18:1(11Z)) [endoplasmic_reticulum] + 0.0016772 1-Phosphatidyl-choline (1-hexadecenoyl,2-(9Z)-octadecenoyl, 16:1/18:1(9Z)) [endoplasmic_reticulum] + 0.00024819 1-Phosphatidyl-choline (1-hexadecanoyl,2-(11Z)-octadecenoyl, 16:0/18:1(11Z)) [endoplasmic_reticulum] + 0.00024819 1-Phosphatidyl-choline (1-hexadecanoyl,2-(9Z)-octadecenoyl, 16:0/18:1(9Z)) [endoplasmic_reticulum] + 0.0015222 1-Phosphatidyl-choline (1-linoleic acid,2-linolenic acid, 18:3/18:2) [endoplasmic_reticulum] + 0.00010846 1-Phosphatidyl-choline (1-(11Z)-octadecenoyl,2-(11Z)-octadecenoyl, 18:1(11Z)/18:1(11Z)) [endoplasmic_reticulum] + 0.00010846 1-Phosphatidyl-choline (1-(9Z)-octadecenoyl,2-(11Z)-octadecenoyl, 18:1(9Z)/18:1(11Z)) [endoplasmic_reticulum] + 0.00010846 1-Phosphatidyl-choline (1-(9Z)-octadecenoyl,2-(9Z)-octadecenoyl, 18:1(9Z)/18:1(9Z)) [endoplasmic_reticulum] + 0.010798 Monogalactosyldiacylglycerol (1-eicosapentanoyl,2-eicosapentanoyl, 20:5/20:5) [H] + 0.004175 Monogalactosyldiacylglycerol (1-eicosapentanoyl,2-hexadecanoyl, 20:5/16:0) [H] + 0.016817 Monogalactosyldiacylglycerol (1-eicosapentanoyl,2-tetradecanoyl, 20:5/14:0) [H] + 0.0048469 Monogalactosyldiacylglycerol (1-hexadecenoyl,2-hexadecanoyl, 16:1/16:0) [H] + 0.0039592 Digalactosyldiacylglycerol (1-hexadecenoyl,2-hexadecanoyl, 16:1/16:0) [H] + 0.00010287 Digalactosyldiacylglycerol (1-eicosapentanoyl,2-tetradecanoyl, 20:5/14:0) [H] + 0.0019237 Digalactosyldiacylglycerol (1-eicosapentanoyl,2-hexadecanoyl, 20:5/16:0) [H] + 0.0039024 Digalactosyldiacylglycerol (1-eicosapentanoyl,2-hexadecenoyl, 20:5/16:1) [H] + 0.0020912 Sulfoquinovosyldiacylglycerol (1-hexadecanoyl,2-hexadecanoyl, 16:0/16:0) [H] + 0.020576 Sulfoquinovosyldiacylglycerol (1-hexadecenoyl,2-hexadecenoyl, 16:1/16:1) [H] + 0.0033502 Sulfoquinovosyldiacylglycerol (1-hexadecanoyl,2-tetradecanoyl, 16:0/14:0) [H] + 0.00093242 Sulfoquinovosyldiacylglycerol (1-hexadecanoyl,2-tetradecenoyl, 16:0/14:1) [H] + 0.02816 pg160205 [H] + 0.0032155 pg160161 [H] -> 29.89 ADP [cytoplasm] + 29.89 H+ [cytoplasm] + 29.89 Phosphate [cytoplasm]. Biomass_Nanno_auto_N_depleted, no gene assigned.
- Acetyl-CoA + ATP + Bicarbonate <-> ADP + H+ + Malonyl-CoA + Phosphate in the cytoplasm. acetyl-CoA-carboxylase, encoded by NSV4U000012.m.13791 or NSV4U000018.m.13798 or NSV4U000019.m.13807.
- Malonyl-CoA [cytoplasm] <-> malcoa [endoplasmic_reticulum]. MALCOAtr, no gene assigned.
- atp + 2 nadh + h + malcoa + gamma-linolenate -> coa + amp + ppi + Di-homo-gamma-linolenate + co2 + 2 nad in the endoplasmic_reticulum. Delta 6 desaturase (endoplasmic reticulum), no gene assigned.
- atp + 2 nadh + h + malcoa + stearidonate -> coa + amp + ppi + co2 + 2 nad + icosatetranoate in the endoplasmic_reticulum. Delta 6 desaturase (endoplasmic reticulum), no gene assigned.
- ATP + beta-D-Fructose 6-phosphate -> ADP + beta-D-Fructose 1,6-bisphosphate + H+ in the cytoplasm. 6-phosphofructokinase, encoded by evm.model.NODE_5867_length_20290_cov_36.061852.5.
- beta-D-Fructose 1,6-bisphosphate <-> Dihydroxyacetone phosphate + D-glyceraldehyde 3-phosphate in the cytoplasm. fructose-bisphosphate aldolase cytosolic, encoded by evm.model.NODE_9244_length_11685_cov_35.430122.3 or NSV4U003311.m.19789 or evm.model.NODE_1838_length_34778_cov_31.392719.2.
- D-glyceraldehyde 3-phosphate <-> Dihydroxyacetone phosphate in the cytoplasm. triose-phosphate isomerase_cytosolic, encoded by evm.model.NODE_14507_length_122425_cov_25.969965.35.
- D-glyceraldehyde 3-phosphate + NAD+ + Phosphate <-> 3-Phospho-D-glyceroyl phosphate + H+ + NADH in the cytoplasm. glyceraldehyde 3-phosphate dehydrogenase (NAD), encoded by evm.model.NODE_11673_length_70417_cov_31.278229.6 or NSV4U001361.m.16533.
- 2-(alpha-Hydroxyethyl)thiamine diphosphate + Lipoamide -> S-Acetyldihydrolipoamide + Thiamine diphosphate in the H. Pyruvate dehydrogenase (lipoamide), chloroplast irreversible (EC 1.2.4.1), encoded by evm.model.NODE_3714_length_41776_cov_46.734798.8.
- Lipoamide + 2-(alpha-Hydroxyethyl)thiamine diphosphate -> S-Acetyldihydrolipoamide + Thiamine diphosphate in the mitochondrion. Pyruvate dehydrogenase (lipoamide), mitochondrial irreversible (EC 1.2.4.1), encoded by NSV4U004641.m.21788.
- ADP [mitochondrion] + 3 H+ [cytoplasm] + Phosphate [mitochondrion] <-> ATP [mitochondrion] + 2 H+ [mitochondrion] + H2O [mitochondrion]. ATP synthase  mitochondrial (EC 3.6.3.14), encoded by 537atp1_mt and 537atp6_mt and 537atp8_mt and 537atp9_mt.
- 2 H+ [H] + 2 Plastocyanin(Cu2+) [U] + reduced plastoquinone [U] -> 4 H+ [U] + 2 Plastocyanin(Cu+) [U] + oxidized plastoquinone [U]. cytochrome b6/f complex, encoded by NSV4U002192.m.17970.
- Oxidized ferredoxin + 2 H+ + 2 Plastocyanin(Cu+) + 2 photon (406 to 454 nm, indigo/blue) -> Reduced ferredoxin + 2 Plastocyanin(Cu2+) in the U. photosystem I (blue light-activated), encoded by 537_ycf4_cp and 537_ycf3_cp and 537_psaL_cp and 537_psaJ_cp and 537_psaI_cp and 537_psaF_cp and 537_psaE_cp and 537_psaD_cp and 537_psaC_cp and 537_psaB_cp and 537_psaA_cp.
- Reduced ferredoxin [U] + NADP+ [H] -> Oxidized ferredoxin [U] + H+ [H] + NADPH [H]. ferredoxin---NADP+ reductase, encoded by evm.model.NODE_3688_length_6209_cov_39.585117.2 and 537_petF_cp.
- Oxidized ferredoxin + 2 H+ + 2 Plastocyanin(Cu+) + 2 photon (662 to 691 nm, red) -> Reduced ferredoxin + 2 Plastocyanin(Cu2+) in the U. photosystem I (red light-activated), encoded by 537_ycf4_cp and 537_ycf3_cp and 537_psaL_cp and 537_psaJ_cp and 537_psaI_cp and 537_psaF_cp and 537_psaE_cp and 537_psaD_cp and 537_psaC_cp and 537_psaB_cp and 537_psaA_cp.
- 2 H2O + 4 photon (378 to 482 nm, violet/blue) + 2 oxidized plastoquinone -> O2 (Dummy metabolite to resolve Type IV path) + 2 reduced plastoquinone in the U. photosystem II (blue light-activated), encoded by evm.model.NODE_4354_length_201559_cov_25.978880.3 and NSV4U021967.m.39315 and NSV4U007281.m.25430 and 537_ycf12_cp and 537_psbA_cp and 537_psbB_cp and 537_psbC_cp and 537_psbD_cp and 537_psbE_cp and 537_psbF_cp and 537_psbH_cp and 537_psbI_cp and 537_psbJ_cp and 537_psbK_cp and 537_psbL_cp and 537_psbN_cp and 537_psbT_cp and 537_psbV_1_cp and 537_psbV_2_cp and 537_psbW_cp and 537_psbX_cp and 537_psbY_cp and 537_psbZ_cp.
- 2 H2O + 4 photon (659 to 684 nm, red) + 2 oxidized plastoquinone -> O2 (Dummy metabolite to resolve Type IV path) + 2 reduced plastoquinone in the U. photosystem II (red light-activated), encoded by evm.model.NODE_4354_length_201559_cov_25.978880.3 and NSV4U021967.m.39315 and NSV4U007281.m.25430 and 537_ycf12_cp and 537_psbA_cp and 537_psbB_cp and 537_psbC_cp and 537_psbD_cp and 537_psbE_cp and 537_psbF_cp and 537_psbH_cp and 537_psbI_cp and 537_psbJ_cp and 537_psbK_cp and 537_psbL_cp and 537_psbN_cp and 537_psbT_cp and 537_psbV_1_cp and 537_psbV_2_cp and 537_psbW_cp and 537_psbX_cp and 537_psbY_cp and 537_psbZ_cp.
- Malonyl-[acyl-carrier protein] + acACP -> acyl carrier protein + Acetoacetyl-ACP + CO2 in the H. KAS14h, no gene assigned.
- Acetyl-CoA + acyl carrier protein -> CoA + acACP in the H. Acetyl-CoA ACP transacylase (EC 2.3.1.-, 2.3.1.179, 2.3.1.180), no gene assigned.